One subsystem of SI3_iJN1411final_flux_w_rhamnolipid_biosynthesis (liaochen1988/Source_code_for_Pseudomonas_Metabolomics_Paper), a genome-scale metabolic model of Pseudomonas putida KT2440: 3 reactions and 3 genes.
The model file names no subsystems; reactions are grouped by the subsystem or pathway that their identifiers have in BiGG, VMH, KEGG or MetaCyc, so a group may be only a fragment of its pathway.

1. cobalamin biosynthesis
   Reduced FMN + H2O + O2 -> 5 6 Dimethylbenzimidazole + 1 2 Dioxopropanoic acid + D Erythrose 4 phosphate + Urea  (cytosol)
   Genes: PP_1674

2. hydrogenobyrinic acid a c diamide synthase glutamine hydrolysing
   2 ATP + 2 L Glutamine + H2O + Hydrogenobyrinate -> 2 ADP + 2 L Glutamate + 2 H + Hydrogenobyrinate a c diamide + Diphosphate  (cytosol)
   Genes: PP_1673

3. cobaltochelatase, EC 6.6.1.2
   ATP + Co2 + H2O + Hydrogenobyrinate a c diamide -> ADP + Cob II yrinate a c diamide + 2 H + Phosphate  (cytosol)
   Genes: PP_3507

Subsystem: Cofactor and Prosthetic Group Biosynthesis, Porphyrin and Chlorophyll Metabolism